Cardiolipin Biosynthesis CL(18:2(9Z,12Z)/18:4(6Z,9Z,12Z,15Z)/16:1(9Z)/18:4(6Z,9Z,12Z,15Z)) (SMP0295706)

Organism: Mus musculus
Category: Metabolite Pathway / Metabolic

Description:
Cardiolipin (CL) is an important component of the inner mitochondrial membrane where it constitutes about 20% of the total lipid composition. It is essential for the optimal function of numerous enzymes that are involved in mitochondrial energy metabolism (Wikipedia). Cardiolipin biosynthesis occurs mainly in the mitochondria, but there also exists an alternative synthesis route for CDP-diacylglycerol that takes place in the endoplasmic reticulum. This second route may supplement this pathway. All membrane-localized enzymes are coloured dark green in the image. First, dihydroxyacetone phosphate (or glycerone phosphate) from glycolysis is used by the cytosolic enzyme glycerol-3-phosphate dehydrogenase [NAD(+)] to synthesize sn-glycerol 3-phosphate. Second, the mitochondrial outer membrane enzyme glycerol-3-phosphate acyltransferase esterifies an acyl-group to the sn-1 position of sn-glycerol 3-phosphate to form 1-acyl-sn-glycerol 3-phosphate (lysophosphatidic acid or LPA). Third, the enzyme 1-acyl-sn-glycerol-3-phosphate acyltransferase converts LPA into phosphatidic acid (PA or 1,2-diacyl-sn-glycerol 3-phosphate) by esterifying an acyl-group to the sn-2 position of the glycerol backbone. PA is then transferred to the inner mitochondrial membrane to continue cardiolipin synthesis. Fourth, magnesium-dependent phosphatidate cytidylyltransferase catalyzes the conversion of PA into CDP-diacylglycerol. Fifth, CDP-diacylglycerol--glycerol-3-phosphate 3-phosphatidyltransferase synthesizes phosphatidylglycerophosphate (PGP). Sixth, phosphatidylglycerophosphatase and protein-tyrosine phosphatase dephosphorylates PGP to form phosphatidylglycerol (PG). Last, cardiolipin synthase catalyzes the synthesis of cardiolipin by transferring a phosphatidyl group from a second CDP-diacylglycerol to PG. It requires a divalent metal cation cofactor.

Reactions among these elements:
1. Dihydroxyacetone phosphate + NADH => Glycerol 3-phosphate + NAD; enzyme: Glycerol-3-phosphate dehydrogenase [NAD(+)], cytoplasmic (Gpd1)
2. Linoleoyl-CoA + Glycerol 3-phosphate => Coenzyme A + LysoPA(18:2(9Z,12Z)/0:0); enzyme: Glycerol-3-phosphate acyltransferase (Gpam), glycerol-3-phosphate acyltransferase
3. LysoPA(18:2(9Z,12Z)/0:0) + Stearidonoyl-CoA => Coenzyme A + PA(18:2(9Z,12Z)/18:4(6Z,9Z,12Z,15Z)); enzyme: 1-Acyl-sn-glycerol-3-phosphate acyltransferase epsilon

Proteins:
Glycerol-3-phosphate dehydrogenase [NAD(+)], cytoplasmic (Gpd1, P13707); Glycerol-3-phosphate dehydrogenase [NAD(+)], cytoplasmic (Gpd1, Q5DTS5); 1-Acyl-sn-glycerol-3-phosphate acyltransferase epsilon (Agpat5, Q9D1E8); 1-acyl-sn-glycerol-3-phosphate acyltransferase epsilon (Agpat5, Q8CGN6); Phosphatidate cytidylyltransferase 2 (Cds2, Q99L43); Phosphatidate cytidylyltransferase 2 (Cds2, Q6NSU1); CDP-diacylglycerol--glycerol-3-phosphate 3-phosphatidyltransferase, mitochondrial (Pgs1, Q8BHF7); CDP-diacylglycerol--glycerol-3-phosphate 3-phosphatidyltransferase, mitochondrial (Pgs1, Q8R4R7); Phosphatidylglycerophosphatase and protein-tyrosine phosphatase 1 (Ptpmt1, Q66GT5); Phosphatidylglycerophosphatase and protein-tyrosine phosphatase 1 (Ptpmt1, Q9D622); Glycerol-3-phosphate acyltransferase; Cardiolipin synthase

Genes in the diagram:
Gpam, Crls1

Metabolites:
Coenzyme A; Cytidine monophosphate; Cytidine triphosphate; Dihydroxyacetone phosphate; Glycerol 3-phosphate; Hydrogen Ion; Linoleoyl-CoA; LysoPA(18:2(9Z,12Z)/0:0); NAD; NADH; PA(18:2(9Z,12Z)/18:4(6Z,9Z,12Z,15Z)); PG(16:0/16:0); Phosphate; Pyrophosphate; Stearidonoyl-CoA; Water

References:
PMID 3027100, PMID 3755721, PMID 3015943, PMID 1721057, PMID 16682971, PMID 16141072